Genome-scale model of Yarrowia lipolytica W29 (yhong075-sketch/iyali26_gem): Biotin metabolism
Organism: Yarrowia lipolytica
4 reactions and 4 genes.

1. 8-amino-7-oxononanoate synthase (R74), EC 2.3.1.47
   L-alanine + pimeloyl-CoA => CoA + CO2 + 8-amino-7-oxononanoate  (cytoplasm)
   Genes: YALI1_E20766g

2. dethiobiotin synthase (R266), EC 6.3.3.3
   CO2 + ATP + 7,8-diaminononanoate <=> phosphate + ADP + dethiobiotin  (cytoplasm)
   Genes: COBRAProtein274

3. biotin synthase (R174), EC 2.8.1.6
   dethiobiotin + polysulphur <=> 2 H+_p+1 + biotin  (cytoplasm)
   Genes: YALI1_D18845g

4. biotin-[acetyl-CoA-carboxylase] ligase (R175), EC 6.2.1.11, 6.3.4.10, 6.3.4.11, 6.3.4.9
   ATP + biotin => H+_p+1 + diphosphate + biotinyl-5'-AMP  (cytoplasm)
   Genes: YALI1_E35955g